SRR9275370.asm1 (Gibbons-Lab/2021_microbiome_course_data): Valine, leucine and isoleucine degradation
Organism: an organism or community that the file does not name
6 reactions and 4 genes.
The model file names no subsystems; reactions are grouped by the subsystem or pathway that their identifiers have in BiGG, VMH, KEGG or MetaCyc, so a group may be only a fragment of its pathway.

1. 3-hydroxyacyl-CoA dehydratase (3-hydroxyisobutyryl-CoA) (mitochondria), EC 4.2.1.17
   2-Methylprop-2-enoyl-CoA + H2O -> (S)-3-Hydroxyisobutyryl-CoA  (cytosol)

2. Methylcrotonoyl-CoA carboxylase, EC 6.4.1.4
   3-Methylbut-2-enoyl-CoA + ATP + Bicarbonate -> 3-Methylglutaconyl-CoA + ADP + H+ + Phosphate  (cytosol)
   Genes: k141_41_8 or (k141_41_7 and k141_41_8)

3. Methylglutaconyl-CoA hydratase, EC 4.2.1.18
   3-Methylglutaconyl-CoA + H2O <-> Hydroxymethylglutaryl CoA  (cytosol)

4. 2-oxoisovalerate dehydrogenase (acylating; 4-methyl-2-oxopentaoate), EC 1.2.1.25
   4-Methyl-2-oxopentanoate + Coenzyme A + Nicotinamide adenine dinucleotide <-> CO2 + Isovaleryl-CoA + Nicotinamide adenine dinucleotide - reduced  (cytosol)
   Genes: k141_46_96 or k141_47_53

5. 2-oxoisovalerate dehydrogenase (acylating; 3-methyl-2-oxobutanoate), EC 1.2.1.25
   3-Methyl-2-oxobutanoate + Coenzyme A + Nicotinamide adenine dinucleotide -> CO2 + Isobutyryl-CoA + Nicotinamide adenine dinucleotide - reduced  (cytosol)
   Genes: k141_46_96 or k141_47_53

6. 2-oxoisovalerate dehydrogenase (acylating; 3-methyl-2-oxopentanoate), EC 1.2.1.25
   (S)-3-Methyl-2-oxopentanoate + Coenzyme A + Nicotinamide adenine dinucleotide -> 2-Methylbutanoyl-CoA + CO2 + Nicotinamide adenine dinucleotide - reduced  (cytosol)
   Genes: k141_46_96 or k141_47_53